1437007.3 (emmamglass/PATHGENN): genome-scale metabolic model of Streptococcus pyogenes STAB902
File 1437007.3.sbml in the GitHub repository emmamglass/PATHGENN.

The model has 777 reactions, 875 metabolites and 575 genes. Metabolites by compartment: cytosol 846, extracellular 29.
The model file names no subsystems; reactions are grouped by the subsystem or pathway that their identifiers have in BiGG, VMH, KEGG or MetaCyc, so a group may be only a fragment of its pathway.

Subsystems (reactions, genes):
- Purine metabolism: 75, 69
- Pyrimidine metabolism: 63, 48
- Exchange and demand reactions: 57, 0
- Reactions with no subsystem: 39, 73
- Fatty acid biosynthesis: 36, 13
- Glycolysis / Gluconeogenesis: 24, 30
- Transport: 24, 0
- Metabolism of xenobiotics by cytochrome P450: 21, 5
- Cysteine and methionine metabolism: 17, 19
- Galactose metabolism: 16, 31
- Pentose phosphate pathway: 15, 20
- Phenylalanine, tyrosine and tryptophan biosynthesis: 14, 19
- One carbon pool by folate: 14, 11
- Nicotinate and nicotinamide metabolism: 13, 16
- Arginine and proline metabolism: 13, 14
- Starch and sucrose metabolism: 12, 15
- Folate biosynthesis: 12, 9
- Amino sugar and nucleotide sugar metabolism: 12, 13
- Terpenoid backbone biosynthesis: 12, 11
- Glycerophospholipid metabolism: 10, 9
- Alanine, aspartate and glutamate metabolism: 10, 14
- Valine, leucine and isoleucine degradation: 10, 3
- Fructose and mannose metabolism: 9, 16
- Drug metabolism - other enzymes: 9, 10
- Phenylalanine metabolism: 9, 12
- Pyruvate metabolism: 9, 19
- Pantothenate and CoA biosynthesis: 9, 7
- Fatty acid elongation: 9, 5
- Ubiquinone and other terpenoid-quinone biosynthesis: 7, 3
- Peptidoglycan biosynthesis: 7, 8
- Methane metabolism: 7, 6
- Glycine, serine and threonine metabolism: 7, 10
- Streptomycin biosynthesis: 7, 11
- Chloroalkane and chloroalkene degradation: 7, 5
- Porphyrin and chlorophyll metabolism: 6, 9
- Butanoate metabolism: 6, 6
- Pentose and glucuronate interconversions: 6, 8
- Glycerolipid metabolism: 5, 8
- Selenocompound metabolism: 5, 13
- Histidine metabolism: 5, 6
- Propanoate metabolism: 5, 10
- Vitamin B6 metabolism: 5, 3
- Chlorocyclohexane and chlorobenzene degradation: 5, 3
- Limonene and pinene degradation: 5, 3
- Glutathione metabolism: 4, 4
- Drug metabolism - cytochrome P450: 4, 4
- Aminobenzoate degradation: 4, 10
- Riboflavin metabolism: 4, 8
- Inositol phosphate metabolism: 4, 3
- Sulfur metabolism: 3, 4
- Lysine biosynthesis: 3, 9
- D-Glutamine and D-glutamate metabolism: 3, 4
- D-Alanine metabolism: 3, 4
- Synthesis and degradation of ketone bodies: 3, 4
- Nitrotoluene degradation: 3, 2
- Fatty Acid Degradation: 3, 7
- Xylene degradation: 3, 3
- Benzoate degradation: 3, 3
- Thiamine metabolism: 3, 3
- Glyoxylate and dicarboxylate metabolism: 3, 4
- Carbon fixation in photosynthetic organisms: 2, 3
- Lysine degradation: 2, 5
- Nitrogen metabolism: 2, 6
- Ascorbate and aldarate metabolism: 2, 9
- Styrene degradation: 2, 5
- Tryptophan metabolism: 2, 4
- Naphthalene degradation: 2, 3
- Aminoacyl-tRNA biosynthesis: 2, 3
- Arachidonic acid metabolism: 2, 2
- Biotin metabolism: 2, 1
- Taurine and hypotaurine metabolism: 2, 3
- Cyanoamino acid metabolism: 2, 2
- Phenylpropanoid biosynthesis: 2, 3
- Lipoic acid metabolism: 2, 3
- Sphingolipid metabolism: 2, 2
- N-Glycan biosynthesis: 1, 4
- Biosynthesis of unsaturated fatty acids: 1, 2
- citrate lyase activation: 1, 3
- molybdenum cofactor biosynthesis: 1, 2
- Biosynthesis of ansamycins: 1, 2
- Citrate cycle (TCA cycle): 1, 2
- Glycosphingolipid biosynthesis - ganglio series: 1, 2
- Retinol metabolism: 1, 3
- Valine, leucine and isoleucine biosynthesis: 1, 1
- superpathway of seleno-compound metabolism: 1, 1
- enterobacterial common antigen biosynthesis: 1, 1
- glycerol degradation V: 1, 3
- Tyrosine metabolism: 1, 3
- cyanate degradation: 1, 1
- Caprolactam degradation: 1, 2
- Biosynthesis of vancomycin group antibiotics: 1, 1
- pyruvate fermentation to acetate and lactate I: 1, 4
- trehalose degradation I (low osmolarity): 1, 1
- lactose degradation II: 1, 1
- Steroid hormone biosynthesis: 1, 1
- Lipopolysaccharide biosynthesis: 1, 1
- superpathway of cytosolic glycolysis (plants), pyruvate dehydrogenase and TCA cycle: 1, 1
- beta-Alanine metabolism: 1, 1
- unsaturated, even numbered fatty acid beta-oxidation: 1, 1
- iron reduction and absorption: 1, 0
- C4 photosynthetic carbon assimilation cycle, NAD-ME type: 1, 0

Biomass reaction Biomass Reaction: 0.4 Protein biosynthesis + 0.15 RNA transcription + 0.05 DNA replication + 0.05 Lipid + 0.2 Cell Wall polymer + 0.2 Cofactor Pool + 20 H2O + 20 ATP => Biomass + 20 ADP + 20 Phosphate